One subsystem of reduced_model_S10 (LewisLabUCSD/iCHO3K), a genome-scale metabolic model of an organism or community that the file does not name: 21 reactions and 25 genes.

1. 3-sulfino-alanine transaminase (irreversible), EC 2.6.1.1
   2-oxoglutarate + 3-sulfino-l-alanine => l-glutamate(1-) + 3-sulfinopyruvate  (cytosol)
   Genes: Got1

2. 3-sulfinopyruvate hydrolase (spotaneous reaction), EC 3.13.1
   h2o + 3-sulfinopyruvate => H+ + pyruvate + sulfite  (cytosol)

3. sulfite oxidase, EC 1.8.2.1
   h2o [cytosol] + sulfite [cytosol] + 2 ferricytochrome c [mitochondrion] => 2 H+ [cytosol] + 2 ferrocytochrome c [mitochondrion] + sulfate [cytosol]
   Genes: Suox

4. cysteine transaminase, EC 2.6.1.1, 2.6.1.3
   2-oxoglutarate + l-cysteine <=> l-glutamate(1-) + mercaptopyruvate  (cytosol)
   Genes: Got1

5. L-Cysteate:2-oxoglutarate aminotransferase, EC 2.6.1.1
   2-oxoglutarate + l-cysteate <=> l-glutamate(1-) + 3-sulfopyruvate  (cytosol)
   Genes: Got1

6. L-sulfolactate dehydrogenase (NAD+), EC 1.1.1.310
   NAD+ + (s)-3-sulfonatolactate(2-) <=> H+ + NADH + 3-sulfopyruvate  (cytosol)
   Genes: Mdh1 or Mdh1b

7. 3-mercaptopyruvate sulfurtransferase, EC 2.8.1.2
   mercaptopyruvate + hydrogen cyanide => H+ + pyruvate + thiocyanate  (cytosol)
   Genes: Mpst

8. 3-sulfino-alanine transaminase (irreversible), mitochondrial, EC 2.6.1.1
   2-oxoglutarate + 3-sulfino-l-alanine => l-glutamate(1-) + 3-sulfinopyruvate  (mitochondrion)
   Genes: Got2

9. 3-sulfinopyruvate hydrolase (spotaneous reaction), mitochondrial, EC 3.13.1
   h2o + 3-sulfinopyruvate => pyruvate + H+ + sulfite  (mitochondrion)

10. 3-Mercaptopyruvate:Cyanide Sulfurtransferase
   sulfite + 3-mercaptopyruvate => pyruvate + thiosulfate  (mitochondrion)
   Genes: Mpst or Tst

11. Sulfite:oxygen oxidoreductase Sulfur metabolism EC:1.8.3.1
   h2o + o2 + sulfite => hydrogen peroxide + sulfate  (mitochondrion)
   Genes: Suox

12. cysteine transaminase (mitochondrial), EC 2.6.1.1, 2.6.1.3
   2-oxoglutarate + l-cysteine <=> l-glutamate(1-) + 3-mercaptopyruvate  (mitochondrion)
   Genes: Got2

13. DNA (cytosine-5-)-methyltransferase, nucleus, EC 2.1.1.37
   s-adenosyl-l-methionine + DNA => s-adenosyl-l-homocysteine + dna 5-methylcytosine + H+  (nucleus)
   Genes: Dnmt1 or Trdmt1 or LOC100751727 or Dnmt3a

14. GAUGE-R07364
   o2 + 1,2-dihydroxy-5-(methylthio)pent-1-en-3-one <=> formate + 4-methylthio-2-oxobutanoate  (cytosol)
   Genes: LOC100754671 or Adi1

15. NADPH:CoA-glutathione oxidoreductase EC:1.8.1.9, EC 1.8.1.10
   NADP+ + 2 l-cysteine <=> H+ + NADPH + l-cystine  (cytosol)
   Genes: Txnrd1 or Txnrd2

16. L-sulfolactate transport (cytosol to extracellular)
   (s)-3-sulfonatolactate(2-) [cytosol] => (s)-3-sulfonatolactate(2-) [extracellular space]

17. Putrescine:oxygen oxidoreductase (deaminating), EC 1.4.3.10, 1.4.3.22, 1.4.3.6
   putrescine + o2 + h2o => hydrogen peroxide + ammonium + 4-aminobutanal  (extracellular space)
   Genes: LOC100771382 or LOC100763954

18. adenosylhomocysteinase
   h2o + s-adenosyl-l-homocysteine <=> l-homocysteine + adenosine  (cytosol)
   Genes: Ahcy or Ahcyl1 or Ahcyl2

19. methionine synthase, EC 2.1.1.13
   l-homocysteine + 5-methyltetrahydrofolate => H+ + l-methionine + 5,6,7,8-tetrahydrofolate  (cytosol)
   Genes: Mtr

20. methionine adenosyltransferase, EC 2.5.1.6
   atp c10h12n5o13p3 + h2o + l-methionine => diphosphate + s-adenosyl-l-methionine + phosphate  (cytosol)
   Genes: Mat1a or (Mat2b and Mat2a)

21. S-Adenosyl-L-Methionine:DNA (Cytosine-5-)-Methyltransferase
   s-adenosyl-l-methionine + DNA => H+ + s-adenosyl-l-homocysteine + dna 5-methylcytosine  (cytosol)
   Genes: LOC100751727 or Dnmt3a or Dnmt1 or Dnmt3l

Subsystem: METHIONINE AND CYSTEINE METABOLISM